AGORA2 Salmonella enterica subsp enterica serovar Tennessee str CDC07 0191: Exchange/demand reaction
Organism: Salmonella enterica subsp enterica serovar Tennessee str CDC07 0191
217 reactions and 104 genes.

1. Demand for ATP, Cytosolic
   ATP + H2O → ADP + H+ + phosphate  (cytosol)

2. DNA replication
   → DNA replication  (cytosol)
   Genes: Z027_RS0108350 and Z027_RS0111565 and Z027_RS0100300 and Z027_RS0103860 and unknown genes and Z027_RS0118795 and unknown gene and Z027_RS0122655 and Z027_RS0100290 and unknown gene and Z027_RS0116630 and (Z027_RS25210 or Z027_RS0103680 or Z027_RS0104660) and unknown gene and Z027_RS0121885 and Z027_RS0123385 and Z027_RS0100285 and unknown gene and Z027_RS0114305 and Z027_RS0107215 and Z027_RS0117455 and unknown gene and Z027_RS0103825

3. Protein biosynthesis
   → Protein biosynthesis  (cytosol)
   Genes: Z027_RS0102575 and Z027_RS0117190 and Z027_RS0102500 and Z027_RS0100925 and Z027_RS0103035 and Z027_RS0121120 and Z027_RS0110650 and Z027_RS0115070 and Z027_RS0118770 and Z027_RS0102655 and Z027_RS0102595 and Z027_RS0102630 and (Z027_RS0102645 or Z027_RS0117525) and Z027_RS0113580 and Z027_RS0102660 and Z027_RS0102620 and (Z027_RS0102340 or Z027_RS0120475) and Z027_RS0102505 and Z027_RS0113585 and Z027_RS0102615 and Z027_RS0115265 and Z027_RS0108875 and Z027_RS0118870 and Z027_RS0100930 and Z027_RS0102600 and Z027_RS0102670 and Z027_RS0102590 and unknown gene and Z027_RS0106225 and Z027_RS0103685 and Z027_RS0106735 and Z027_RS0102535 and Z027_RS0110300 and Z027_RS0103355 and Z027_RS0112995 and Z027_RS0102610 and Z027_RS0102585 and Z027_RS0107280 and unknown gene and Z027_RS0101290 and Z027_RS0105825 and Z027_RS0102635 and Z027_RS0113595 and Z027_RS0119770 and Z027_RS0100280 and Z027_RS0122420 and Z027_RS0103250 and Z027_RS0102705 and Z027_RS0102550 and Z027_RS0122410 and Z027_RS0106240 and unknown gene and Z027_RS0121105 and Z027_RS0102625 and Z027_RS0102565 and Z027_RS0102650 and (Z027_RS0117530 or Z027_RS0122650) and Z027_RS0102580 and Z027_RS0121110 and Z027_RS0102605 and Z027_RS0103030 and Z027_RS0120690 and Z027_RS0102540 and Z027_RS0119785 and Z027_RS0113570 and unknown gene and Z027_RS0102560 and Z027_RS0114355 and Z027_RS0102570 and Z027_RS0113575 and Z027_RS0101295 and Z027_RS0102555 and Z027_RS0116620 and Z027_RS0122415 and Z027_RS0102545 and Z027_RS0103245 and Z027_RS0104585

4. RNA transcription
   → RNA transcription  (cytosol)
   Genes: Z027_RS0103675 and unknown genes and Z027_RS0102665 and Z027_RS0107810 and Z027_RS0100275 and Z027_RS0122405 and Z027_RS0122400 and Z027_RS0106235 and Z027_RS0103710 and Z027_RS0103335 and unknown gene and Z027_RS0106435

Boundary reactions, cytosol, leaves the system: 4-Hydroxy-benzyl alcohol; 5-deoxyribose; 5-Methylthio-D-ribose; S-Adenosyl-4-methylthio-2-oxobutanoate; Hydroquinone; Sodium; Biotin; 5-Deoxyadenosine; [ThiS protein].

Boundary reactions, cytosol, both ways: 4,5-dihydroxy-2,3-pentanedione; Produced biomass; 5,6-Dimethylbenzimidazole; Sulfur; Thiocarboxy-[ThiS protein].

Boundary reactions, extracellular space, both ways: (S)-propane-1,2-diol; 1,5-Diaminopentane; 2-Dehydro-3-deoxy-D-gluconate; 2-Demethylmenaquinone 8; (3,4-dihydroxyphenyl)acetate; L-dopa; 3-Hydroxyphenylacetate; 4-Aminobutanoate; 5-Aminosalicylic Acid (Mesalamine); 5-Fluorouracil; 7-Aminoclonazepam; Acetate; N-Acetyl-5-Aminosalicylic Acid; Acetaldehyde; N-acetyl-D-glucosamine; N-Acetylisoniazid; N-acetylneuraminate; Adenine; Adenosine; Adenosylcobalamin; 2-Oxoglutarate; D-alanine; L-alanine; L-alanyl-L-aspartate; L-alanyl-L-glutamine; L-alanyl-L-glutamate; L-alanylglycine; L-alanyl-L-histidine; L-alanyl-L-leucine; L-alanyl-L-threonine; Allantoin; 7-Amino Nitrozepam; L-arabinose; Arbutin; L-arginine; L-aspartate; benzoate; Benzamide; calcium(2+); Cob(I)alamin; Cob(II)alamin; Cadmium; L-cysteinylglycine; Chloramphenicol; Citrate; Chloride; Carbon dioxide; Co2+; L-Carnitine; cytosine; crotonobetaine; Cu2+; L-cysteine; Cytidine; Clonazepam; 2-deoxyadenosine; Deoxycytidine; Gemcitabine; 2,2-Difluorodeoxyuridine; Deoxyguanosine; Deoxyinosine; Dimethyl sulfide; Dimethyl sulfoxide; Dopamine; 2-deoxy-D-ribose; Deoxyuridine; Ethanolamine; Ethanol; 5-Fluorocytosine; Fe2+; Fe3+; Ferrichrome; Formate; D-Fructose; L-Fucose 1-phosphate; L-fucose; Fumarate; D-Glucose 6-phosphate; D-Galactose; D-Galactarate; D-Galactonate; galactitol; D-Galacturonate; D-Glucosamine; gamma-butyrobetaine; glycolaldehyde; D-glucose; D-gluconate; D-glucarate(2-); D-glucuronate; L-glutamine; L-glutamate; Glycine; Glycyl-L-asparagine; Glycyl-L-aspartate; glycine betaine; Glycerol; Glycerol 3-phosphate; Gly-Cys; Glycyl-L-glutamine; Glycyl-L-glutamate; Glycylleucine; Glycyl-L-methionine; Glycylphenylalanine; Glycylproline; Glycyl-L-tyrosine; Guanosine; proton; Water; Hydrogen sulfide; Hexadecanoate (n-C16:0); Hg2+; L-histidine; Hypoxanthine; L-Idonate; L-isoleucine; myo-inositol; Inosine; Isoniazid; potassium; D-lactate; L-lactate; L-leucine; L-lysine; L-malate; Maltose; Maltohexaose; maltotriose; D-Mannose; D-Mannose 6-phosphate; mannotriose (beta-1,4); Melibiose; methanol; D-Methionine; L-methionine; L-methionyl-L-alanine; L-methionine-R-sulfoxide; L-Methionine Sulfoxide; magnesium; Mn2+; D-Mannitol; Menaquinone 8; Sodium; Nitrosochloramphenicol; Ammonium; nickel; NMN; Nitrite; Nitrate; Nitrazepam, Benzalin, Neozepam.

Boundary reactions, extracellular space, both ways: O2; Oxaloacetate; octadecanoate (n-C18:0); Ornithine; oxalate(2-); Lead; p-Cresol; L-phenylalanine; Protoheme; hydrogenphosphate; Pimelate; (R)-Pantothenate; Propionate; Diphosphate; Phenylpropanoate; L-proline; Putrescine; Pyruvate; Ubiquinone-8; D-ribose; L-Rhamnose; Salicin; D-glucitol; selenate; selenite; D-serine; L-serine; Siroheme; sulfate; Spermidine; Succinate; Sucrose; Thiamin; L-threonine; Thymidine; trimethylamine; Trimethylamine N-oxide; Trehalose; L-tryptophan; thiosulfate(2-); tetradecanoate (n-C14:0); L-tyrosine; uracil; Uridine; L-valine; Xanthine; xanthosine; aldehydo-D-xylose; Zinc.

Genes: Z027_RS0108350, Z027_RS0111565, Z027_RS0100300, Z027_RS0103860, Z027_RS0118795, Z027_RS0122655, Z027_RS0100290, Z027_RS0116630, Z027_RS25210, Z027_RS0103680, Z027_RS0104660, Z027_RS0121885, Z027_RS0123385, Z027_RS0100285, Z027_RS0114305, Z027_RS0107215, Z027_RS0117455, Z027_RS0103825, Z027_RS0102575, Z027_RS0117190, Z027_RS0102500, Z027_RS0100925, Z027_RS0103035, Z027_RS0121120, Z027_RS0110650, Z027_RS0115070, Z027_RS0118770, Z027_RS0102655, Z027_RS0102595, Z027_RS0102630, Z027_RS0102645, Z027_RS0117525, Z027_RS0113580, Z027_RS0102660, Z027_RS0102620, Z027_RS0102340, Z027_RS0120475, Z027_RS0102505, Z027_RS0113585, Z027_RS0102615, Z027_RS0115265, Z027_RS0108875, Z027_RS0118870, Z027_RS0100930, Z027_RS0102600, Z027_RS0102670, Z027_RS0102590, Z027_RS0106225, Z027_RS0103685, Z027_RS0106735, Z027_RS0102535, Z027_RS0110300, Z027_RS0103355, Z027_RS0112995, Z027_RS0102610, Z027_RS0102585, Z027_RS0107280, Z027_RS0101290, Z027_RS0105825, Z027_RS0102635, Z027_RS0113595, Z027_RS0119770, Z027_RS0100280, Z027_RS0122420, Z027_RS0103250, Z027_RS0102705, Z027_RS0102550, Z027_RS0122410, Z027_RS0106240, Z027_RS0121105, Z027_RS0102625, Z027_RS0102565, Z027_RS0102650, Z027_RS0117530, Z027_RS0122650, Z027_RS0102580, Z027_RS0121110, Z027_RS0102605, Z027_RS0103030, Z027_RS0120690, Z027_RS0102540, Z027_RS0119785, Z027_RS0113570, Z027_RS0102560, Z027_RS0114355, Z027_RS0102570, Z027_RS0113575, Z027_RS0101295, Z027_RS0102555, Z027_RS0116620, Z027_RS0122415, Z027_RS0102545, Z027_RS0103245, Z027_RS0104585, Z027_RS0103675, Z027_RS0102665, Z027_RS0107810, Z027_RS0100275, Z027_RS0122405, Z027_RS0122400, Z027_RS0106235, Z027_RS0103710, Z027_RS0103335, Z027_RS0106435